Valine Biosynthesis (PW405101)

Organism: Anaerobiospirillum succiniciproducens DSM 6400
Category: Metabolic
Propagated by homology from PW000812

Description:
The pathway of valine biosynthesis starts with pyruvic acid interacting with a hydrogen ion through a acetolactate synthase / acetohydroxybutanoate synthase or a acetohydroxybutanoate synthase / acetolactate synthase resulting in the release of carbon dioxide and (S)-2-acetolactate. The latter compound then interacts with a hydrogen ion through an NADPH driven acetohydroxy acid isomeroreductase resulting in the release of a NADP and an (R) 2,3-dihydroxy-3-methylvalerate. The latter compound is then dehydrated by a dihydroxy acid dehydratase resulting in the release of water and isovaleric acid. Isovaleric acid interacts with an L-glutamic acid through a Valine Transaminase resulting in a oxoglutaric acid and an L-valine. L-valine is then transported into the periplasmic space through a L-valine efflux transporter.